A KEGG organism pathway
Organism: Wolbachia endosymbiont of Spodoptera picta (Prokaryotes > Bacteria > Alphaproteobacteria > Wolbachia)
Derived from the reference map by orthology, which does not show that the pathway is active here.

Reaction sequence 1 (genes listed for only part of it)
Step 1: Chorismate <=> 4-Hydroxybenzoate. Reaction R01302. No gene is listed for this step.
Step 2: 4-Hydroxybenzoate + all-trans-Polyprenyl diphosphate => 4-Hydroxy-3-polyprenylbenzoate. all-trans-Polyprenyl diphosphate + 4-Hydroxybenzoate <=> 4-Hydroxy-3-polyprenylbenzoate + Diphosphate (R05000, EC 2.5.1.39). Catalysed by 4-hydroxybenzoate polyprenyltransferase: JKF54_00535.
Step 3: 4-Hydroxy-3-polyprenylbenzoate => 2-Polyprenylphenol. 2-Polyprenylphenol + CO2 <=> 4-Hydroxy-3-polyprenylbenzoate (R04985, EC 4.1.1.98). Catalysed by 4-hydroxy-3-polyprenylbenzoate decarboxylase: JKF54_01865; flavin prenyltransferase: JKF54_03045.
Step 4: 2-Polyprenylphenol => 2-Polyprenyl-6-hydroxyphenol. Reaction R08768. No gene is listed for this step.
Step 5: 2-Polyprenyl-6-hydroxyphenol => 2-Polyprenyl-6-methoxyphenol. 2-Polyprenyl-6-hydroxyphenol + S-Adenosyl-L-methionine <=> 2-Polyprenyl-6-methoxyphenol + S-Adenosyl-L-homocysteine (R08769, EC 2.1.1.222). Catalysed by 2-polyprenyl-6-hydroxyphenyl methylase / 3-demethylubiquinone-9 3-methyltransferase: ubiG (JKF54_05915).
Step 6: 2-Polyprenyl-6-methoxyphenol => 2-Methoxy-6-all-trans-polyprenyl-1,4-benzoquinol. 2-Polyprenyl-6-methoxyphenol + Oxygen <=> 2-Methoxy-6-all-trans-polyprenyl-1,4-benzoquinol + H2O (R12658, EC 1.14.13.-). Catalysed by 2-octaprenyl-6-methoxyphenol hydroxylase: ubiH (JKF54_01500).
Step 7: 2-Methoxy-6-all-trans-polyprenyl-1,4-benzoquinol => 5-Methoxy-2-methyl-3-(all-trans-polyprenyl)benzene-1,4-diol. S-Adenosyl-L-methionine + 2-Methoxy-6-all-trans-polyprenyl-1,4-benzoquinol <=> S-Adenosyl-L-homocysteine + 5-Methoxy-2-methyl-3-(all-trans-polyprenyl)benzene-1,4-diol (R09737, EC 2.1.1.201). Catalysed by demethylmenaquinone methyltransferase / 2-methoxy-6-polyprenyl-1,4-benzoquinol methylase: ubiE (JKF54_05365).
Step 8: 5-Methoxy-2-methyl-3-(all-trans-polyprenyl)benzene-1,4-diol => 3-Demethylubiquinol. 5-Methoxy-2-methyl-3-(all-trans-polyprenyl)benzene-1,4-diol + Reduced acceptor + Oxygen <=> 3-Demethylubiquinol + Acceptor + H2O (R12067, EC 1.14.99.60). Catalysed by 3-demethoxyubiquinol 3-hydroxylase: JKF54_04090.
Step 9: 3-Demethylubiquinol => Ubiquinol. S-Adenosyl-L-methionine + 3-Demethylubiquinol <=> S-Adenosyl-L-homocysteine + Ubiquinol (R12657, EC 2.1.1.64). Catalysed by 2-polyprenyl-6-hydroxyphenyl methylase / 3-demethylubiquinone-9 3-methyltransferase: ubiG.

Further reactions
  Demethylmenaquinol => Menaquinol. Demethylmenaquinol + S-Adenosyl-L-methionine <=> Menaquinol + S-Adenosyl-L-homocysteine (R09736, EC 2.1.1.163). Catalysed by demethylmenaquinone methyltransferase / 2-methoxy-6-polyprenyl-1,4-benzoquinol methylase: ubiE.
  Links 2-Polyprenyl-3-methyl-6-methoxy-1,4-benzoquinone and 2-Polyprenyl-3-methyl-5-hydroxy-6-methoxy-1,4-benzoquinone. 2-Polyprenyl-3-methyl-6-methoxy-1,4-benzoquinone + Reduced acceptor + Oxygen <=> 2-Polyprenyl-3-methyl-5-hydroxy-6-methoxy-1,4-benzoquinone + Acceptor + H2O (R08775, EC 1.14.13.-). Catalysed by 3-demethoxyubiquinol 3-hydroxylase: JKF54_04090.
  2-Polyprenyl-6-methoxyphenol + Oxygen <=> 2-Polyprenyl-6-methoxy-1,4-benzoquinone + H2O (R08773, EC 1.14.13.-). Catalysed by 2-octaprenyl-6-methoxyphenol hydroxylase: ubiH.
  2-Polyprenyl-6-methoxy-1,4-benzoquinone + S-Adenosyl-L-methionine <=> 2-Polyprenyl-3-methyl-6-methoxy-1,4-benzoquinone + S-Adenosyl-L-homocysteine (R08774). Catalysed by demethylmenaquinone methyltransferase / 2-methoxy-6-polyprenyl-1,4-benzoquinol methylase: ubiE.

This pathway is Ubiquinone and other terpenoid-quinone biosynthesis - Wolbachia endosymbiont of Spodoptera picta.
KEGG pathway wes00130
Class: Metabolism > Metabolism of cofactors and vitamins

Ubiquinone (UQ), also called coenzyme Q, and plastoquinone (PQ) are electron carriers in oxidative phosphorylation and photosynthesis, respectively. The quinoid nucleus of ubiquinone is derived from the shikimate pathway; 4-hydroxybenzoate is directly formed from chorismate in bacteria, while it can be formed from either chorismate or tyrosine in yeast. The following biosynthesis of terpenoid moiety involves reactions of prenylation, decarboxylation, and three hydroxylations alternating with three methylations. The order of these reactions are somewhat different between bacteria and yeast. Phylloquinone (vitamin K1), menaquinone (vitamin K2), and tocopherol (vitamin E) are fat-soluble vitamins. Phylloquinone is a compound present in all photosynthetic plants serving as a cofactor for photosystem I-mediated electron transport. Menaquinone is an obligatory component of the electron-transfer pathway in bacteria.
